1263005.0 (lanl/friendlyNets): Glycerolipid metabolism
Organism: Firmicutes bacterium CAG:145
4 reactions and 4 genes.
The model file names no subsystems; reactions are grouped by the subsystem or pathway that their identifiers have in BiGG, VMH, KEGG or MetaCyc, so a group may be only a fragment of its pathway.

1. glycerol:NAD+ 2-oxidoreductase (rxn00762_c0), EC 1.1.1.6
   NAD + Glycerol <-> Glycerone + NADH + H+  (cytosol)
   Genes: CDB02824.1

2. ATP:glycerol 3-phosphotransferase (rxn00615_c0), EC 2.7.1.30
   ATP + Glycerol -> ADP + H+ + Glycerol-3-phosphate  (cytosol)
   Genes: CDB02176.1

3. Glycerol:NAD+ oxidoreductase (rxn00763_c0), EC 1.1.1.-, 1.1.1.1, 1.1.1.21
   NAD + Glycerol <-> NADH + H+ + D-Glyceraldehyde  (cytosol)
   Genes: CDB01944.1

4. D-Glyceraldehyde:NAD+ oxidoreductase (rxn01286_c0), EC 1.2.1.3
   H2O + NAD + D-Glyceraldehyde -> NADH + 2 H+ + Glycerate  (cytosol)
   Genes: CDB03169.1